Pathway: Biosynthesis of secondary metabolites - Staphylococcus roterodami (part 2 of 2)
KEGG pathway srot01110
Organism: Staphylococcus roterodami (Prokaryotes > Bacteria > Bacilli > Staphylococcus)
Projected from a reference pathway through KEGG orthologs, so not all of it need apply to this organism.

Further reactions
  trans,trans-Farnesyl diphosphate <=> all-trans-Heptaprenyl diphosphate. trans,trans-Farnesyl diphosphate + 4 Isopentenyl diphosphate <=> all-trans-Heptaprenyl diphosphate + 4 Diphosphate (R09247, EC 2.5.1.30). Catalysed by heptaprenyl diphosphate synthase component 1: ML435_06855; heptaprenyl diphosphate synthase component 2: ML435_06845.
  Acyl-carrier protein + Malonyl-CoA <=> Malonyl-[acyl-carrier protein]. Malonyl-CoA + Acyl-carrier protein <=> CoA + Malonyl-[acyl-carrier protein] (R01626, EC 2.3.1.39). Catalysed by [acyl-carrier-protein] S-malonyltransferase: fabD (ML435_05645).
  Acetyl-CoA <=> Malonyl-CoA. ATP + Acetyl-CoA + HCO3- <=> ADP + Orthophosphate + Malonyl-CoA (R00742, EC 6.4.1.2). Catalysed by acetyl-CoA carboxylase, biotin carboxylase subunit: accC (ML435_07140), ML435_07525; acetyl-CoA carboxylase carboxyl transferase subunit alpha: ML435_07970; acetyl-CoA carboxylase carboxyl transferase subunit beta: accD (ML435_07975); acetyl-CoA carboxylase biotin carboxyl carrier protein: accB (ML435_07145).
  Acetaldehyde <=> Acetate. Acetaldehyde + NAD+ + H2O <=> Acetate + NADH + H+ (R00710, EC 1.2.1.3). Catalysed by aldehyde dehydrogenase (NAD+): ML435_00665, ML435_10130.
  Acetate <=> Acetyl-CoA. ATP + Acetate + CoA <=> AMP + Diphosphate + Acetyl-CoA (R00235, EC 6.2.1.1). Catalysed by acetyl-CoA synthetase: acsA (ML435_08130), ML435_12565.
  Propanoyl-CoA + Acetyl-CoA <=> 2-Methylacetoacetyl-CoA. Propanoyl-CoA + Acetyl-CoA <=> CoA + 2-Methylacetoacetyl-CoA (R00927, EC 2.3.1.16). Catalysed by acetyl-CoA acyltransferase: ML435_00965.
  Malonyl-CoA <=> Dodecanoyl-[acyl-carrier protein]. Malonyl-CoA + Acetyl-CoA <=> Dodecanoyl-[acyl-carrier protein] (R11671). Catalysed by 3-oxoacyl-[acyl-carrier protein] reductase: fabG (ML435_05650), ML435_05890; enoyl-[acyl-carrier protein] reductase I: fabI (ML435_04560); [acyl-carrier-protein] S-malonyltransferase: fabD.
  Oxaloacetate <=> Phosphoenolpyruvate. ATP + Oxaloacetate <=> ADP + Phosphoenolpyruvate + CO2 (R00341, EC 4.1.1.49). Catalysed by phosphoenolpyruvate carboxykinase (ATP): pckA (ML435_08420).
  Phosphoenolpyruvate + Glycerone <=> Pyruvate + Glycerone phosphate (R01012, EC 2.7.1.121). Catalysed by phosphoenolpyruvate---glycerone phosphotransferase subunit DhaK: dhaK (ML435_03055).
  sn-Glycerol 1-phosphate <=> Heptaprenylglyceryl phosphate. sn-Glycerol 1-phosphate + all-trans-Heptaprenyl diphosphate <=> Heptaprenylglyceryl phosphate + Diphosphate (R12699, EC 2.5.1.-). Catalysed by heptaprenylglyceryl phosphate synthase: ML435_09450.
  Heptaprenylglycerol <=> Diacetylheptaprenylglycerol. Heptaprenylglycerol + 2 Acetyl-CoA <=> Diacetylheptaprenylglycerol + 2 CoA (R12701, EC 2.3.1.-). Catalysed by heptaprenylglycerol acetyltransferase: ML435_03620.
  Pyruvate <=> Phosphoenolpyruvate. ATP + Pyruvate <=> ADP + Phosphoenolpyruvate (R00200, EC 2.7.1.40). Catalysed by pyruvate kinase: pyk (ML435_07960).
  Pyruvate <=> Acetyl-CoA. Pyruvate + CoA + NAD+ <=> Acetyl-CoA + CO2 + NADH + H+ (R00209, EC 1.2.1.104). Catalysed by pyruvate dehydrogenase E1 component subunit alpha: pdhA (ML435_04975); pyruvate dehydrogenase E1 component subunit beta: ML435_04980; dihydrolipoyl dehydrogenase: lpdA; pyruvate dehydrogenase E2 component (dihydrolipoyllysine-residue acetyltransferase): ML435_04985.
  Pyruvate <=> Acetyl-CoA. 2 Reduced ferredoxin + Acetyl-CoA + CO2 + 2 H+ <=> 2 Oxidized ferredoxin + Pyruvate + CoA (R01196, EC 1.2.7.11). Catalysed by 2-oxoglutarate/2-oxoacid ferredoxin oxidoreductase subunit alpha: ML435_05935; 2-oxoglutarate/2-oxoacid ferredoxin oxidoreductase subunit beta: ML435_05940.
  L-Tyrosine <=> 3-(4-Hydroxyphenyl)pyruvate. L-Tyrosine + 2-Oxoglutarate <=> 3-(4-Hydroxyphenyl)pyruvate + L-Glutamate (R00734, EC 2.6.1.9). Catalysed by histidinol-phosphate aminotransferase: hisC, ML435_12930.
  Dimethylallyl diphosphate <=> tRNA containing 6-isopentenyladenosine. Dimethylallyl diphosphate + tRNA adenine <=> Diphosphate + tRNA containing 6-isopentenyladenosine (R01122, EC 2.5.1.75). Catalysed by tRNA dimethylallyltransferase: miaA (ML435_06000).
  2,3-Dihydroxybenzoate <=> Enterochelin. 6 ATP + 3 2,3-Dihydroxybenzoate + 3 L-Serine <=> Enterochelin + 6 AMP + 6 Diphosphate (R07644, EC 6.3.2.14). Catalysed by 2,3-dihydroxybenzoate---[aryl-carrier protein] ligase: ML435_04175.
  (S)-2-Acetolactate <=> (R)-Acetoin. (S)-2-Acetolactate <=> (R)-Acetoin + CO2 (R02948, EC 4.1.1.5). Catalysed by acetolactate decarboxylase: budA (ML435_10590), budA (ML435_12525).
  Diacetyl <=> (S)-Acetoin. Diacetyl + NADH + H+ <=> (S)-Acetoin + NAD+ (R09078, EC 1.1.1.304). Catalysed by meso-butanediol dehydrogenase / (S,S)-butanediol dehydrogenase / diacetyl reductase: ML435_00465.
  2-Oxoglutarate <=> Succinyl-CoA. 2 Reduced ferredoxin + Succinyl-CoA + CO2 + 2 H+ <=> 2 Oxidized ferredoxin + 2-Oxoglutarate + CoA (R01197, EC 1.2.7.11, 1.2.7.3). Catalysed by 2-oxoglutarate/2-oxoacid ferredoxin oxidoreductase subunit alpha: ML435_05935; 2-oxoglutarate/2-oxoacid ferredoxin oxidoreductase subunit beta: ML435_05940.
  2-Oxoglutarate <=> Succinyl-CoA. 2-Oxoglutarate + CoA + NAD+ <=> Succinyl-CoA + CO2 + NADH + H+ (R08549, EC 1.2.1.105). Catalysed by 2-oxoglutarate dehydrogenase E1 component: ML435_06570; dihydrolipoyl dehydrogenase: lpdA; 2-oxoglutarate dehydrogenase E2 component (dihydrolipoamide succinyltransferase): sucB (ML435_06565).
  L-Glutamate <=> 2-Oxoglutarate. 2 L-Glutamate + NADP+ <=> L-Glutamine + 2-Oxoglutarate + NADPH + H+ (R00114, EC 1.4.1.13). Catalysed by glutamate synthase (NADPH) large chain: gltB (ML435_02040); glutamate synthase (NADPH) small chain: ML435_02045.
  L-Glutamate <=> N-Acetyl-L-glutamate. Acetyl-CoA + L-Glutamate <=> CoA + N-Acetyl-L-glutamate (R00259, EC 2.3.1.1). Catalysed by glutamate N-acetyltransferase / amino-acid N-acetyltransferase: argJ (ML435_00740).
  N-Acetyl-L-glutamate <=> N-Acetyl-L-glutamate 5-phosphate. ATP + N-Acetyl-L-glutamate <=> ADP + N-Acetyl-L-glutamate 5-phosphate (R02649, EC 2.7.2.8). Catalysed by acetylglutamate kinase: argB (ML435_00735).
  Uroporphyrinogen I <=> Coproporphyrinogen I. Uroporphyrinogen I <=> Coproporphyrinogen I + 4 CO2 (R04972, EC 4.1.1.37). Catalysed by uroporphyrinogen decarboxylase: hemE.
  Coproporphyrinogen III <=> Coproporphyrin III. Coproporphyrinogen III + 3 Oxygen <=> Coproporphyrin III + 3 Hydrogen peroxide (R04178, EC 1.3.3.15). Catalysed by protoporphyrinogen/coproporphyrinogen III oxidase: ML435_08895.
  Heme <=> Heme O. Heme + H2O + trans,trans-Farnesyl diphosphate <=> Heme O + Diphosphate (R07411, EC 2.5.1.141). Catalysed by heme o synthase: cyoE (ML435_05090).
  Heme <=> 5-Oxo-delta-bilirubin. Heme + 5 Reduced acceptor + 4 Oxygen <=> 5-Oxo-delta-bilirubin + Fe2+ + Formaldehyde + 5 Acceptor + 4 H2O (R10468, EC 1.14.99.48). Catalysed by heme oxygenase (staphylobilin-producing): isdI (ML435_00655), isdG (ML435_05185).
  3-Phospho-D-glycerate <=> 3-Phospho-D-glyceroyl phosphate. ATP + 3-Phospho-D-glycerate <=> ADP + 3-Phospho-D-glyceroyl phosphate (R01512, EC 2.7.2.3). Catalysed by phosphoglycerate kinase: ML435_03680.
  3-Phospho-D-glycerate <=> 3-Phosphonooxypyruvate. 3-Phospho-D-glycerate + NAD+ <=> 3-Phosphonooxypyruvate + NADH + H+ (R01513, EC 1.1.1.95). Catalysed by D-3-phosphoglycerate dehydrogenase / 2-oxoglutarate reductase: serA (ML435_08085).
  L-Serine <=> Pyruvate. L-Serine <=> Pyruvate + Ammonia (R00220, EC 4.3.1.17, 4.3.1.19). Catalysed by L-serine dehydratase: sdaAA (ML435_12155), sdaAB (ML435_12160); threonine dehydratase: tdcB (ML435_06690), ilvA (ML435_09820).
  L-Cystathionine <=> L-Cysteine. L-Cystathionine + H2O <=> L-Cysteine + Ammonia + 2-Oxobutanoate (R01001, EC 4.4.1.1). Catalysed by cystathionine gamma-lyase / homocysteine desulfhydrase: ML435_01985.
  L-Cystathionine <=> L-Homocysteine. L-Cystathionine + H2O <=> L-Homocysteine + Ammonia + Pyruvate (R01286, EC 4.4.1.13). Catalysed by cysteine-S-conjugate beta-lyase: ML435_01550.
  L-Homocysteine <=> L-Methionine. 5-Methyltetrahydrofolate + L-Homocysteine <=> Tetrahydrofolate + L-Methionine (R00946, EC 2.1.1.13). Catalysed by methionine synthase / methylenetetrahydrofolate reductase (NADH): ML435_01545.
  2-(2'-Methylthio)ethylmalic acid <=> 3-(2'-Methylthio)ethylmalic acid (R08620, EC 4.2.1.170). Catalysed by 3-isopropylmalate/(R)-2-methylmalate dehydratase large subunit: leuC.
  2-Oxo-5-methylthiopentanoic acid <=> Homomethionine. 2-Oxo-5-methylthiopentanoic acid + L-Amino acid <=> Homomethionine + 2-Oxo acid (R08622, EC 2.6.1.-). Catalysed by branched-chain amino acid aminotransferase: ML435_02565.
  L-Homocysteine <=> L-Methionine. 5-Methyltetrahydropteroyltri-L-glutamate + L-Homocysteine <=> Tetrahydropteroyltri-L-glutamate + L-Methionine (R04405, EC 2.1.1.14). Catalysed by 5-methyltetrahydropteroyltriglutamate--homocysteine methyltransferase: metE (ML435_01540).
  D-Glycerate <=> 2-Phospho-D-glycerate. D-Glycerate + ATP <=> 2-Phospho-D-glycerate + ADP (R08572, EC 2.7.1.165). Catalysed by glycerate 2-kinase: ML435_03520, ML435_11700.
  2-Phospho-D-glycerate <=> Phosphoenolpyruvate. 2-Phospho-D-glycerate <=> Phosphoenolpyruvate + H2O (R00658, EC 4.2.1.11). Catalysed by enolase 1/2/3: eno (ML435_03695).
  2-Phospho-D-glycerate <=> 3-Phospho-D-glycerate (R01518, EC 5.4.2.11, 5.4.2.12). Catalysed by 2,3-bisphosphoglycerate-dependent phosphoglycerate mutase: ML435_01655, ML435_11615; 2,3-bisphosphoglycerate-independent phosphoglycerate mutase: gpmI (ML435_03690).
  Ammonia <=> Carbamoyl phosphate. ATP + Ammonia + HCO3- <=> ADP + Carbamoyl phosphate + H2O (R00150, EC 2.7.2.2). Catalysed by carbamate kinase: arcC (ML435_12710).
  Ammonia <=> L-Glutamine. L-Glutamine + H2O <=> L-Glutamate + Ammonia (R00256, EC 3.5.1.2, 6.3.5.5). Catalysed by carbamoyl-phosphate synthase large subunit: carB; carbamoyl-phosphate synthase small subunit: ML435_05495; phosphoribosylformylglycinamidine synthase subunit PurQ / glutaminase: purQ (ML435_04855).
  L-Proline <=> (S)-1-Pyrroline-5-carboxylate. L-Proline + NAD+ <=> (S)-1-Pyrroline-5-carboxylate + NADH + H+ (R01248, EC 1.5.1.2). Catalysed by pyrroline-5-carboxylate reductase: proC (ML435_07005).
  L-Proline <=> (S)-1-Pyrroline-5-carboxylate. L-Proline + NADP+ <=> (S)-1-Pyrroline-5-carboxylate + NADPH + H+ (R01251, EC 1.5.1.2). Catalysed by pyrroline-5-carboxylate reductase: proC.
  L-Proline <=> (S)-1-Pyrroline-5-carboxylate. L-Proline + Quinone <=> (S)-1-Pyrroline-5-carboxylate + Hydroquinone (R01253, EC 1.5.5.2). Catalysed by proline dehydrogenase: ML435_08305.
  ATP + Glycerol <=> ADP + sn-Glycerol 3-phosphate (R00847, EC 2.7.1.30). Catalysed by glycerol kinase: glpK (ML435_05985).
  Links D-Glyceraldehyde and D-Glycerate. D-Glyceraldehyde + NAD+ + H2O <=> D-Glycerate + NADH + H+ (R01752, EC 1.2.1.3). Catalysed by aldehyde dehydrogenase (NAD+): ML435_00665, ML435_10130.
  Links Triacylglycerol and 1,2-Diacyl-sn-glycerol. Triacylglycerol + H2O <=> 1,2-Diacyl-sn-glycerol + Fatty acid (R02250, EC 3.1.1.3). Catalysed by triacylglycerol lipase: ML435_01380, lip1 (ML435_12900).
  Phosphatidate <=> CDP-diacylglycerol. CTP + Phosphatidate <=> Diphosphate + CDP-diacylglycerol (R01799, EC 2.7.7.41). Catalysed by phosphatidate cytidylyltransferase: ML435_05795.
  Phosphatidate <=> 1-Acyl-sn-glycerol 3-phosphate. Phosphatidate + CoA <=> 1-Acyl-sn-glycerol 3-phosphate + Acyl-CoA (R02241, EC 2.3.1.51). Catalysed by 1-acyl-sn-glycerol-3-phosphate acyltransferase: ML435_08100.
  Phosphatidylcholine <=> 1,2-Diacyl-sn-glycerol. Phosphatidylcholine + H2O <=> 1,2-Diacyl-sn-glycerol + Choline phosphate (R01312, EC 3.1.4.3). Catalysed by phospholipase C: sph (ML435_09610).
  1,2-Diacyl-sn-glycerol <=> Phosphatidate. ATP + 1,2-Diacyl-sn-glycerol <=> ADP + Phosphatidate (R02240, EC 2.7.1.107). Catalysed by diacylglycerol kinase (ATP): ML435_09395.
  Phosphatidylethanolamine <=> 1,2-Diacyl-sn-glycerol. Phosphatidylethanolamine + H2O <=> 1,2-Diacyl-sn-glycerol + Ethanolamine phosphate (R02052, EC 3.1.4.3). Catalysed by phospholipase C: sph.
  ADP <=> ATP. ATP + NDP <=> ADP + Nucleoside triphosphate (R00331, EC 2.7.4.6). Catalysed by nucleoside-diphosphate kinase: ndk (ML435_06840).
  L-Ornithine <=> L-Glutamate 5-semialdehyde. L-Ornithine + 2-Oxoglutarate <=> L-Glutamate 5-semialdehyde + L-Glutamate (R00667, EC 2.6.1.13). Catalysed by ornithine--oxo-acid transaminase: rocD (ML435_00750), ML435_04300.
  N-Acetyl-L-glutamate 5-semialdehyde <=> N-Acetyl-L-glutamate 5-phosphate. N-Acetyl-L-glutamate 5-semialdehyde + Orthophosphate + NADP+ <=> N-Acetyl-L-glutamate 5-phosphate + NADPH + H+ (R03443, EC 1.2.1.38). Catalysed by N-acetyl-gamma-glutamyl-phosphate reductase: argC (ML435_00745).
  sn-Glycerol 3-phosphate <=> Glycerone phosphate. sn-Glycerol 3-phosphate + NAD+ <=> Glycerone phosphate + NADH + H+ (R00842, EC 1.1.1.94). Catalysed by glycerol-3-phosphate dehydrogenase (NAD(P)+): ML435_06865.
  sn-Glycerol 3-phosphate <=> Glycerone phosphate. sn-Glycerol 3-phosphate + NADP+ <=> Glycerone phosphate + NADPH + H+ (R00844, EC 1.1.1.94). Catalysed by glycerol-3-phosphate dehydrogenase (NAD(P)+): ML435_06865.
  sn-Glycerol 3-phosphate <=> Glycerone phosphate. sn-Glycerol 3-phosphate + FAD <=> Glycerone phosphate + FADH2 (R00848, EC 1.1.5.3). Catalysed by glycerol-3-phosphate dehydrogenase: ML435_05990.
  sn-Glycerol 3-phosphate <=> 1-Acyl-sn-glycerol 3-phosphate. Acyl phosphate + sn-Glycerol 3-phosphate <=> 1-Acyl-sn-glycerol 3-phosphate + Orthophosphate (R12241, EC 2.3.1.275). Catalysed by acyl phosphate:glycerol-3-phosphate acyltransferase: plsY (ML435_06275).
  D-Ribulose 5-phosphate <=> D-Xylulose 5-phosphate (R01529, EC 5.1.3.1). Catalysed by ribulose-phosphate 3-epimerase: rpe (ML435_05605).
  2-Polyprenyl-6-methoxy-1,4-benzoquinone <=> 2-Polyprenyl-3-methyl-6-methoxy-1,4-benzoquinone. 2-Polyprenyl-6-methoxy-1,4-benzoquinone + S-Adenosyl-L-methionine <=> 2-Polyprenyl-3-methyl-6-methoxy-1,4-benzoquinone + S-Adenosyl-L-homocysteine (R08774). Catalysed by demethylmenaquinone methyltransferase / 2-methoxy-6-polyprenyl-1,4-benzoquinol methylase: ML435_06850.
  D-Fructose 6-phosphate <=> D-Fructose 1,6-bisphosphate. ATP + D-Fructose 6-phosphate <=> ADP + D-Fructose 1,6-bisphosphate (R00756, EC 2.7.1.11). Catalysed by 6-phosphofructokinase 1: pfkA (ML435_07965).
  D-Fructose 1,6-bisphosphate <=> Glycerone phosphate + D-Glyceraldehyde 3-phosphate (R01068, EC 4.1.2.13). Catalysed by fructose-bisphosphate aldolase, class I: ML435_12550; fructose-bisphosphate aldolase, class II: ML435_10145.
  D-Glyceraldehyde 3-phosphate <=> Glycerone phosphate (R01015, EC 5.3.1.1). Catalysed by triosephosphate isomerase (TIM): tpiA (ML435_03685).
  D-Glyceraldehyde 3-phosphate <=> 3-Phospho-D-glyceroyl phosphate. D-Glyceraldehyde 3-phosphate + Orthophosphate + NAD+ <=> 3-Phospho-D-glyceroyl phosphate + NADH + H+ (R01061, EC 1.2.1.12, 1.2.1.59). Catalysed by glyceraldehyde 3-phosphate dehydrogenase (phosphorylating): gap (ML435_03675); glyceraldehyde-3-phosphate dehydrogenase (NAD(P)+) (phosphorylating): ML435_07910.
  D-Glyceraldehyde 3-phosphate <=> 3-Phospho-D-glyceroyl phosphate. D-Glyceraldehyde 3-phosphate + Orthophosphate + NADP+ <=> 3-Phospho-D-glyceroyl phosphate + NADPH + H+ (R01063, EC 1.2.1.59). Catalysed by glyceraldehyde-3-phosphate dehydrogenase (NAD(P)+) (phosphorylating): ML435_07910.
  D-Glyceraldehyde 3-phosphate + D-Fructose 6-phosphate <=> D-Erythrose 4-phosphate + D-Xylulose 5-phosphate. D-Fructose 6-phosphate + D-Glyceraldehyde 3-phosphate <=> D-Erythrose 4-phosphate + D-Xylulose 5-phosphate (R01067, EC 2.2.1.1). Catalysed by transketolase: tkt (ML435_06225).
  D-Glyceraldehyde 3-phosphate + Sedoheptulose 7-phosphate <=> D-Xylulose 5-phosphate + D-Ribose 5-phosphate. Sedoheptulose 7-phosphate + D-Glyceraldehyde 3-phosphate <=> D-Ribose 5-phosphate + D-Xylulose 5-phosphate (R01641, EC 2.2.1.1). Catalysed by transketolase: tkt.
  D-Ribose 5-phosphate <=> 5-Phospho-alpha-D-ribose 1-diphosphate. ATP + D-Ribose 5-phosphate <=> AMP + 5-Phospho-alpha-D-ribose 1-diphosphate (R01049, EC 2.7.6.1). Catalysed by ribose-phosphate pyrophosphokinase: ML435_02210.
  D-Glyceraldehyde 3-phosphate + Sedoheptulose 7-phosphate <=> D-Erythrose 4-phosphate + D-Fructose 6-phosphate. Sedoheptulose 7-phosphate + D-Glyceraldehyde 3-phosphate <=> D-Erythrose 4-phosphate + D-Fructose 6-phosphate (R08575, EC 2.2.1.2). Catalysed by transaldolase: ML435_08385.
  D-Fructose 6-phosphate <=> D-Fructose 1,6-bisphosphate. D-Fructose 1,6-bisphosphate + H2O <=> D-Fructose 6-phosphate + Orthophosphate (R00762, EC 3.1.3.11). Catalysed by fructose-1,6-bisphosphatase III: ML435_12090.
  2-Oxoadipate <=> Glutaryl-CoA. 2-Oxoadipate + CoA + NAD+ <=> Glutaryl-CoA + CO2 + NADH + H+ (R01933, EC 1.2.1.-). Catalysed by dihydrolipoyl dehydrogenase: lpdA; 2-oxoglutarate dehydrogenase E2 component (dihydrolipoamide succinyltransferase): sucB.
  Glutaryl-CoA <=> Crotonoyl-CoA. Glutaryl-CoA + Electron-transferring flavoprotein <=> Crotonoyl-CoA + Reduced electron-transferring flavoprotein + CO2 (R02488, EC 1.3.8.6). Catalysed by glutaryl-CoA dehydrogenase: ML435_00975.
  Indole <=> L-Tryptophan. L-Serine + Indole <=> L-Tryptophan + H2O (R00674, EC 4.2.1.20). Catalysed by tryptophan synthase alpha chain: trpA; tryptophan synthase beta chain: trpB.
  2,3,4,5-Tetrahydrodipicolinate <=> N-Acetyl-L-2-amino-6-oxopimelate. 2,3,4,5-Tetrahydrodipicolinate + Acetyl-CoA + H2O <=> N-Acetyl-L-2-amino-6-oxopimelate + CoA (R04364, EC 2.3.1.89). Catalysed by tetrahydrodipicolinate N-acetyltransferase: dapD (ML435_06485).
  L-Arginine <=> Urea + L-Ornithine. L-Arginine + H2O <=> L-Ornithine + Urea (R00551, EC 3.5.3.1). Catalysed by arginase: rocF (ML435_10330).
  L-Arginine <=> L-Citrulline. L-Arginine + H2O <=> L-Citrulline + Ammonia (R00552, EC 3.5.3.6). Catalysed by arginine deiminase: arcA (ML435_12725).
  Prephenate <=> 3-(4-Hydroxyphenyl)pyruvate. Prephenate + NAD+ <=> 3-(4-Hydroxyphenyl)pyruvate + CO2 + NADH + H+ (R01728, EC 1.3.1.12). Catalysed by prephenate dehydrogenase: ML435_06330.
  Isocitrate <=> Oxalosuccinate. Isocitrate + NADP+ <=> Oxalosuccinate + NADPH + H+ (R01899, EC 1.1.1.42). Catalysed by isocitrate dehydrogenase: icd (ML435_07945).
  Oxalosuccinate <=> 2-Oxoglutarate. Oxalosuccinate <=> 2-Oxoglutarate + CO2 (R00268, EC 1.1.1.42). Catalysed by isocitrate dehydrogenase: icd.
  (S)-Malate <=> Oxaloacetate. (S)-Malate + Quinone <=> Oxaloacetate + Hydroquinone (R00361, EC 1.1.5.4). Catalysed by malate dehydrogenase (quinone): mqo (ML435_11360), mqo (ML435_12555).
  (S)-Malate <=> Fumarate. (S)-Malate <=> Fumarate + H2O (R01082, EC 4.2.1.2). Catalysed by fumarate hydratase, class II: fumC (ML435_08995).
  D-Glucose 1-phosphate <=> alpha-D-Glucose 6-phosphate (R00959, EC 5.4.2.2). Catalysed by phosphoglucomutase: ML435_11955.
  alpha-D-Glucose 6-phosphate <=> beta-D-Glucose 6-phosphate (R02739, EC 5.3.1.9). Catalysed by glucose-6-phosphate isomerase: ML435_04325.
  beta-D-Glucose 6-phosphate <=> D-Glucono-1,5-lactone 6-phosphate. beta-D-Glucose 6-phosphate + NADP+ <=> D-Glucono-1,5-lactone 6-phosphate + NADPH + H+ (R02736, EC 1.1.1.363, 1.1.1.49). Catalysed by glucose-6-phosphate 1-dehydrogenase: zwf (ML435_07015).
  D-Glucono-1,5-lactone 6-phosphate <=> 6-Phospho-D-gluconate. D-Glucono-1,5-lactone 6-phosphate + H2O <=> 6-Phospho-D-gluconate (R02035, EC 3.1.1.31). Catalysed by 6-phosphogluconolactonase: ML435_09520.
  6-Phospho-D-gluconate <=> D-Ribulose 5-phosphate. 6-Phospho-D-gluconate + NADP+ <=> D-Ribulose 5-phosphate + CO2 + NADPH + H+ (R01528, EC 1.1.1.44). Catalysed by 6-phosphogluconate dehydrogenase: gndA (ML435_07065).
  6-Phospho-D-gluconate <=> D-Ribulose 5-phosphate. 6-Phospho-D-gluconate + NAD+ <=> D-Ribulose 5-phosphate + CO2 + NADH + H+ (R10221, EC 1.1.1.343). Catalysed by 6-phosphogluconate dehydrogenase: gndA.
  beta-D-Glucose 6-phosphate <=> D-Glucono-1,5-lactone 6-phosphate. beta-D-Glucose 6-phosphate + NAD+ <=> D-Glucono-1,5-lactone 6-phosphate + NADH + H+ (R10907, EC 1.1.1.363). Catalysed by glucose-6-phosphate 1-dehydrogenase: zwf.
  alpha-D-Glucose 6-phosphate <=> beta-D-Fructose 6-phosphate (R02740, EC 5.3.1.9). Catalysed by glucose-6-phosphate isomerase: ML435_04325.
  alpha-D-Glucose 6-phosphate <=> D-Fructose 6-phosphate (R13199, EC 5.3.1.9). Catalysed by glucose-6-phosphate isomerase: ML435_04325.
  D-Glucose 1-phosphate <=> D-Glucose 6-phosphate (R08639, EC 5.4.2.2). Catalysed by phosphoglucomutase: ML435_11955.
  D-Glucose 6-phosphate <=> D-Glucose. ATP + D-Glucose <=> ADP + D-Glucose 6-phosphate (R00299, EC 2.7.1.2). Catalysed by glucokinase: ML435_07245.
  D-Gluconic acid <=> 6-Phospho-D-gluconate. ATP + D-Gluconic acid <=> ADP + 6-Phospho-D-gluconate (R01737, EC 2.7.1.12). Catalysed by gluconokinase: gntK (ML435_12020).
  D-Glucose 6-phosphate <=> D-Fructose 6-phosphate (R00771, EC 5.3.1.9). Catalysed by glucose-6-phosphate isomerase: ML435_04325.
  1D-myo-Inositol 3-phosphate <=> myo-Inositol. 1D-myo-Inositol 3-phosphate + H2O <=> myo-Inositol + Orthophosphate (R01187, EC 3.1.3.25). Catalysed by myo-inositol-1(or 4)-monophosphatase: ML435_05045, ML435_11080.
  L-Homoserine <=> O-Succinyl-L-homoserine. Succinyl-CoA + L-Homoserine <=> CoA + O-Succinyl-L-homoserine (R01777, EC 2.3.1.46). Catalysed by homoserine O-acetyltransferase/O-succinyltransferase: ML435_00060.
  O-Succinyl-L-homoserine <=> Succinate + L-Cystathionine. O-Succinyl-L-homoserine + L-Cysteine <=> L-Cystathionine + Succinate (R03260, EC 2.5.1.48). Catalysed by cystathionine gamma-synthase: ML435_01555.
  Succinate <=> Succinyl-CoA. ATP + Succinate + CoA <=> ADP + Orthophosphate + Succinyl-CoA (R00405, EC 6.2.1.5). Catalysed by succinyl-CoA synthetase alpha subunit: sucD (ML435_05725); succinyl-CoA synthetase beta subunit: sucC (ML435_05720).
  Succinate <=> Fumarate. Quinone + Succinate <=> Hydroquinone + Fumarate (R02164, EC 1.3.5.1). Catalysed by succinate dehydrogenase flavoprotein subunit: sdhA (ML435_05245); succinate dehydrogenase iron-sulfur subunit: sdhB (ML435_05250); succinate dehydrogenase cytochrome b subunit: ML435_05240.
  L-Threonine <=> Glycine. L-Threonine <=> Glycine + Acetaldehyde (R00751, EC 4.1.2.48). Catalysed by threonine aldolase: ML435_06085.
  L-Threonine <=> 2-Oxobutanoate. L-Threonine <=> 2-Oxobutanoate + Ammonia (R00996, EC 4.3.1.19). Catalysed by threonine dehydratase: tdcB, ilvA.
  Penicillin <=> 6-Aminopenicillanate. Penicillin + H2O <=> Carboxylate + 6-Aminopenicillanate (R02170, EC 3.5.1.11). Catalysed by penicillin V amidase: ML435_01180.
  Fe-coproporphyrin III <=> Coproporphyrin III. Fe-coproporphyrin III + 2 H+ <=> Coproporphyrin III + Fe2+ (R11329, EC 4.99.1.9). Catalysed by protoporphyrin/coproporphyrin ferrochelatase: hemH.
  Aminofructose 6-phosphate <=> Iminoerythrose 4-phosphate. Aminofructose 6-phosphate + D-Ribose 5-phosphate <=> Iminoerythrose 4-phosphate + Sedoheptulose 7-phosphate (R06590, EC 2.2.1.1). Catalysed by transketolase: tkt.
  4,4'-Diaponeurosporene <=> 4,4'-Diaponeurosporenic acid. 4,4'-Diaponeurosporene + 3 Reduced acceptor + 3 Oxygen <=> 4,4'-Diaponeurosporenic acid + 3 Acceptor + 4 H2O (R07654). Catalysed by diapolycopene oxygenase: ML435_12330.
  4,4'-Diaponeurosporene <=> 4,4'-Diapolycopene. 4,4'-Diaponeurosporene + FAD <=> 4,4'-Diapolycopene + FADH2 (R09746, EC 1.3.8.2). Catalysed by 4,4'-diapophytoene desaturase: ML435_12315.
  4,4'-Diapolycopene <=> 4,4'-Diapolycopenedial. 4,4'-Diapolycopene + 4 Reduced acceptor + 4 Oxygen <=> 4,4'-Diapolycopenedial + 4 Acceptor + 6 H2O (R09671, EC 1.14.99.44). Catalysed by diapolycopene oxygenase: ML435_12330.
  4,4'-Diapolycopenedial <=> 4,4'-Diapolycopene-4,4'-dioate. 4,4'-Diapolycopenedial + 2 H2O + 2 Acceptor <=> 4,4'-Diapolycopene-4,4'-dioate + 2 Reduced acceptor (R11914, EC 1.2.99.10). Catalysed by 4,4'-diapolycopenoate synthase / 4,4'-diaponeurosporenal dehydrogenase: ML435_09515.
  AMP <=> ADP. ATP + AMP <=> 2 ADP (R00127, EC 2.7.4.3). Catalysed by adenylate kinase: ML435_10670.
  IMP <=> 1-(5'-Phosphoribosyl)-5-formamido-4-imidazolecarboxamide. IMP + H2O <=> 1-(5'-Phosphoribosyl)-5-formamido-4-imidazolecarboxamide (R01127, EC 3.5.4.10). Catalysed by phosphoribosylaminoimidazolecarboxamide formyltransferase / IMP cyclohydrolase: purH (ML435_04880).
  IMP <=> Xanthosine 5'-phosphate. IMP + NAD+ + H2O <=> Xanthosine 5'-phosphate + NADH + H+ (R01130, EC 1.1.1.205). Catalysed by IMP dehydrogenase: guaB (ML435_01720).
  Xanthosine 5'-phosphate <=> Xanthine. Xanthosine 5'-phosphate + Diphosphate <=> Xanthine + 5-Phospho-alpha-D-ribose 1-diphosphate (R02142, EC 2.4.2.22, 2.4.2.8). Catalysed by hypoxanthine phosphoribosyltransferase: hpt (ML435_02260); xanthine phosphoribosyltransferase: xpt (ML435_01710).
  Xanthosine <=> Xanthine. Xanthosine + Orthophosphate <=> Xanthine + alpha-D-Ribose 1-phosphate (R02297, EC 2.4.2.1). Catalysed by purine-nucleoside phosphorylase: deoD (ML435_00515), deoD (ML435_10210).
  L-Asparagine <=> L-Aspartate. L-Asparagine + H2O <=> L-Aspartate + Ammonia (R00485, EC 3.5.1.1). Catalysed by L-asparaginase: ML435_06890.
  (S)-Lactate <=> Pyruvate. (S)-Lactate + NAD+ <=> Pyruvate + NADH + H+ (R00703, EC 1.1.1.27). Catalysed by L-lactate dehydrogenase: ML435_01020, ML435_12530.
  5-Phosphoribosylamine <=> 5-Phospho-alpha-D-ribose 1-diphosphate. 5-Phosphoribosylamine + Diphosphate + L-Glutamate <=> L-Glutamine + 5-Phospho-alpha-D-ribose 1-diphosphate + H2O (R01072, EC 2.4.2.14). Catalysed by amidophosphoribosyltransferase: purF (ML435_04865).
  L-Leucine <=> 4-Methyl-2-oxopentanoate. L-Leucine + 2-Oxoglutarate <=> 4-Methyl-2-oxopentanoate + L-Glutamate (R01090, EC 2.6.1.42). Catalysed by branched-chain amino acid aminotransferase: ML435_02565.
  alpha-D-Glucose <=> beta-D-Glucose (R01602, EC 5.1.3.3). Catalysed by aldose 1-epimerase: ML435_11220.
  beta-D-Glucose <=> beta-D-Glucose 6-phosphate. ATP + beta-D-Glucose <=> ADP + beta-D-Glucose 6-phosphate (R01600, EC 2.7.1.2). Catalysed by glucokinase: ML435_07245.
  Apo-[acyl-carrier protein] <=> Acyl-carrier protein. CoA + Apo-[acyl-carrier protein] <=> Adenosine 3',5'-bisphosphate + Acyl-carrier protein (R01625, EC 2.7.8.7). Catalysed by holo-[acyl-carrier protein] synthase: acpS (ML435_09895).
  alpha-D-Glucose <=> alpha-D-Glucose 6-phosphate. ATP + alpha-D-Glucose <=> ADP + alpha-D-Glucose 6-phosphate (R01786, EC 2.7.1.2). Catalysed by glucokinase: ML435_07245.
  (R,R)-Butane-2,3-diol <=> (R)-Acetoin. (R,R)-Butane-2,3-diol + NAD+ <=> (R)-Acetoin + NADH + H+ (R02946, EC 1.1.1.4). Catalysed by meso-butanediol dehydrogenase / (S,S)-butanediol dehydrogenase / diacetyl reductase: ML435_00465.
  Links (S)-2-Methylbutanoyl-CoA and CoA. (S)-2-Methylbutanoyl-CoA + Enzyme N6-(dihydrolipoyl)lysine <=> CoA + [Dihydrolipoyllysine-residue (2-methylpropanoyl)transferase] S-(2-methylbutanoyl)dihydrolipoyllysine (R03174, EC 2.3.1.168). Catalysed by 2-oxoisovalerate dehydrogenase E2 component (dihydrolipoyl transacylase): ML435_07085.
  (S,S)-Butane-2,3-diol <=> (S)-Acetoin. (S,S)-Butane-2,3-diol + NAD+ <=> (S)-Acetoin + NADH + H+ (R03707, EC 1.1.1.76). Catalysed by meso-butanediol dehydrogenase / (S,S)-butanediol dehydrogenase / diacetyl reductase: ML435_00465.
  5-Phosphoribosylamine <=> 5'-Phosphoribosylglycinamide. ATP + 5-Phosphoribosylamine + Glycine <=> ADP + Orthophosphate + 5'-Phosphoribosylglycinamide (R04144, EC 6.3.4.13). Catalysed by phosphoribosylamine---glycine ligase: purD (ML435_04885).
  5'-Phosphoribosylglycinamide <=> 5'-Phosphoribosyl-N-formylglycinamide. 10-Formyltetrahydrofolate + 5'-Phosphoribosylglycinamide <=> Tetrahydrofolate + 5'-Phosphoribosyl-N-formylglycinamide (R04325, EC 2.1.2.2). Catalysed by phosphoribosylglycinamide formyltransferase 1: purN (ML435_04875).
  5'-Phosphoribosyl-N-formylglycinamide <=> 2-(Formamido)-N1-(5'-phosphoribosyl)acetamidine. ATP + 5'-Phosphoribosyl-N-formylglycinamide + L-Glutamine + H2O <=> ADP + Orthophosphate + 2-(Formamido)-N1-(5'-phosphoribosyl)acetamidine + L-Glutamate (R04463, EC 6.3.5.3). Catalysed by phosphoribosylformylglycinamidine synthase subunit PurS: purS (ML435_04850); phosphoribosylformylglycinamidine synthase subunit PurQ / glutaminase: purQ; phosphoribosylformylglycinamidine synthase subunit PurL: purL (ML435_04860).
  2-(Formamido)-N1-(5'-phosphoribosyl)acetamidine <=> Aminoimidazole ribotide. ATP + 2-(Formamido)-N1-(5'-phosphoribosyl)acetamidine <=> ADP + Orthophosphate + Aminoimidazole ribotide (R04208, EC 6.3.3.1). Catalysed by phosphoribosylformylglycinamidine cyclo-ligase: purM (ML435_04870).
  Aminoimidazole ribotide <=> 5-Carboxyamino-1-(5-phospho-D-ribosyl)imidazole. ATP + Aminoimidazole ribotide + HCO3- <=> ADP + Orthophosphate + 5-Carboxyamino-1-(5-phospho-D-ribosyl)imidazole (R07404, EC 6.3.4.18). Catalysed by 5-(carboxyamino)imidazole ribonucleotide synthase: purK (ML435_04840).
  5-Carboxyamino-1-(5-phospho-D-ribosyl)imidazole <=> 1-(5-Phospho-D-ribosyl)-5-amino-4-imidazolecarboxylate (R07405, EC 5.4.99.18). Catalysed by 5-(carboxyamino)imidazole ribonucleotide mutase: purE (ML435_04835).
  1-(5-Phospho-D-ribosyl)-5-amino-4-imidazolecarboxylate <=> 1-(5'-Phosphoribosyl)-5-amino-4-(N-succinocarboxamide)-imidazole. ATP + 1-(5-Phospho-D-ribosyl)-5-amino-4-imidazolecarboxylate + L-Aspartate <=> ADP + Orthophosphate + 1-(5'-Phosphoribosyl)-5-amino-4-(N-succinocarboxamide)-imidazole (R04591, EC 6.3.2.6). Catalysed by phosphoribosylaminoimidazole-succinocarboxamide synthase: ML435_04845.
  1-(5'-Phosphoribosyl)-5-amino-4-(N-succinocarboxamide)-imidazole <=> 1-(5'-Phosphoribosyl)-5-amino-4-imidazolecarboxamide. 1-(5'-Phosphoribosyl)-5-amino-4-(N-succinocarboxamide)-imidazole <=> Fumarate + 1-(5'-Phosphoribosyl)-5-amino-4-imidazolecarboxamide (R04559, EC 4.3.2.2). Catalysed by adenylosuccinate lyase: purB (ML435_09460).
  1-(5'-Phosphoribosyl)-5-amino-4-imidazolecarboxamide <=> 1-(5'-Phosphoribosyl)-5-formamido-4-imidazolecarboxamide. 10-Formyltetrahydrofolate + 1-(5'-Phosphoribosyl)-5-amino-4-imidazolecarboxamide <=> Tetrahydrofolate + 1-(5'-Phosphoribosyl)-5-formamido-4-imidazolecarboxamide (R04560, EC 2.1.2.3). Catalysed by phosphoribosylaminoimidazolecarboxamide formyltransferase / IMP cyclohydrolase: purH.
  N6-Acetyl-LL-2,6-diaminoheptanedioate <=> N-Acetyl-L-2-amino-6-oxopimelate. N6-Acetyl-LL-2,6-diaminoheptanedioate + 2-Oxoglutarate <=> N-Acetyl-L-2-amino-6-oxopimelate + L-Glutamate (R04467, EC 2.6.1.-). Catalysed by aminotransferase: ML435_04765.
  2-Octaprenyl-6-methoxy-1,4-benzoquinone <=> 2-Octaprenyl-3-methyl-6-methoxy-1,4-benzoquinone. 2-Octaprenyl-6-methoxy-1,4-benzoquinone + S-Adenosyl-L-methionine <=> 2-Octaprenyl-3-methyl-6-methoxy-1,4-benzoquinone + S-Adenosyl-L-homocysteine (R04990). Catalysed by demethylmenaquinone methyltransferase / 2-methoxy-6-polyprenyl-1,4-benzoquinol methylase: ML435_06850.
  meso-2,3-Butanediol <=> (R)-Acetoin. meso-2,3-Butanediol + NAD+ <=> (R)-Acetoin + NADH + H+ (R10505, EC 1.1.1.-). Catalysed by meso-butanediol dehydrogenase / (S,S)-butanediol dehydrogenase / diacetyl reductase: ML435_00465.
  UDP-glucose <=> D-Glucose 1-phosphate. UTP + D-Glucose 1-phosphate <=> Diphosphate + UDP-glucose (R00289, EC 2.7.7.9). Catalysed by UTP--glucose-1-phosphate uridylyltransferase: galU (ML435_11995).
  D-Fructose <=> D-Fructose 6-phosphate. ATP + D-Fructose <=> ADP + D-Fructose 6-phosphate (R00760, EC 2.7.1.4). Catalysed by fructokinase: ML435_09710.
  Sucrose <=> D-Fructose. Sucrose + H2O <=> D-Fructose + D-Glucose (R00801, EC 3.2.1.20, 3.2.1.26). Catalysed by alpha-glucosidase: ML435_07025; beta-fructofuranosidase: ML435_09715.
  (S)-3-Methyl-2-oxopentanoic acid + Enzyme N6-(lipoyl)lysine <=> [Dihydrolipoyllysine-residue (2-methylpropanoyl)transferase] S-(2-methylbutanoyl)dihydrolipoyllysine + CO2 (R04225, EC 1.2.4.4). Catalysed by 2-oxoisovalerate dehydrogenase E1 component subunit alpha: ML435_07095; 2-oxoisovalerate dehydrogenase E1 component subunit beta: ML435_07090.
  Enzyme N6-(dihydrolipoyl)lysine + NAD+ <=> Enzyme N6-(lipoyl)lysine + NADH + H+ (R07618, EC 1.8.1.4). Catalysed by dihydrolipoyl dehydrogenase: lpdA.
  Sinigrin-6-phosphate + H2O <=> Allyl isothiocyanate + Sulfate + D-Glucose 6-phosphate (R13792, EC 3.2.1.86). Catalysed by 6-phospho-beta-glucosidase: ML435_01140.

Other genes on the map
  ML435_09485: nitric oxide synthase oxygenase [K00491; EC 1.14.14.47]
  plsX (ML435_05640): phosphate acyltransferase PlsX [K03621; EC 2.3.1.274]
  ML435_08565: N-acetylglucosaminidase [K23989; EC 3.2.1.96]

Modules complete in this genome
  Valine/isoleucine biosynthesis, pyruvate => valine / 2-oxobutanoate => isoleucine (M00019)
  Cysteine biosynthesis, serine => cysteine (M00021)
  Shikimate pathway, phosphoenolpyruvate + erythrose-4P => chorismate (M00022)
  Tryptophan biosynthesis, chorismate => tryptophan (M00023)
  Riboflavin biosynthesis, plants and bacteria, GTP => riboflavin/FMN/FAD (M00125)
  C10-C20 isoprenoid biosynthesis, bacteria (M00364)
  Menaquinone biosynthesis, chorismate (+ polyprenyl-PP) => menaquinol (M00116)
  Pantothenate biosynthesis, valine/L-aspartate => pantothenate (M00119)
  Threonine biosynthesis, aspartate => homoserine => threonine (M00018)
  Leucine biosynthesis, 2-oxoisovalerate => 2-oxoisocaproate (M00432)
  Staphyloferrin B biosynthesis, L-serine => staphyloferrin B (M00875)
  Staphyloferrin A biosynthesis, L-ornithine => staphyloferrin A (M00876)
  Staphyloxanthin biosynthesis, bacteria, farnesyl-PP => staphyloxanthin (M01038)

Related pathways
  Glycolysis / Gluconeogenesis; Citrate cycle (TCA cycle); Pentose phosphate pathway; Ascorbate and aldarate metabolism; Ubiquinone and other terpenoid-quinone biosynthesis; Arginine biosynthesis; Purine metabolism; Alanine, aspartate and glutamate metabolism; Glycine, serine and threonine metabolism; Monobactam biosynthesis; Cysteine and methionine metabolism; Valine, leucine and isoleucine degradation; Valine, leucine and isoleucine biosynthesis; Lysine biosynthesis; Histidine metabolism; Tryptophan metabolism; Phenylalanine, tyrosine and tryptophan biosynthesis; Novobiocin biosynthesis; Cyanoamino acid metabolism; Starch and sucrose metabolism; Streptomycin biosynthesis; Glycerophospholipid metabolism; alpha-Linolenic acid metabolism; Glyoxylate and dicarboxylate metabolism; Butanoate metabolism; Riboflavin metabolism; Pantothenate and CoA biosynthesis; Porphyrin metabolism; Terpenoid backbone biosynthesis; Carotenoid biosynthesis; Biosynthesis of various other secondary metabolites; Biosynthesis of various antibiotics; Biosynthesis of various plant secondary metabolites; Biosynthesis of siderophore group nonribosomal peptides
